One subsystem of KBase model GCF_000800395.1, a genome-scale metabolic model of Deinococcus radiopugnans: 27 reactions and 22 genes.
The model file names no subsystems; reactions are grouped by the subsystem or pathway that their identifiers have in BiGG, VMH, KEGG or MetaCyc, so a group may be only a fragment of its pathway.

1. trans-4-Hydroxy-L-proline 2-epimerase, EC 5.1.1.8
   trans-4-Hydroxy-L-proline <=> cis-4-Hydroxy-D-proline  (cytosol)
   Genes: QR90_RS12520

2. cis-4-Hydroxy-D-proline:oxygen oxidoreductase (deaminating), EC 1.4.3.3
   O2 + cis-4-Hydroxy-D-proline => H2O2 + H+ + 1-Pyrroline-4-hydroxy-2-carboxylate  (cytosol)
   Genes: QR90_RS12515

3. N2-succinyl-L-ornithine:2-oxoglutarate 5-aminotransferase, EC 2.6.1.13, 2.6.1.81
   2-Oxoglutarate + N2-Succinyl-L-ornithine <=> L-Glutamate + N-Succinyl-L-glutamate 5-semialdehyde  (cytosol)
   Genes: QR90_RS12070

4. ATP:L-glutamate 5-phosphotransferase, EC 2.7.2.11
   ATP + L-Glutamate <=> ADP + L-Glutamyl 5-phosphate  (cytosol)
   Genes: QR90_RS01590

5. L-glutamate-5-semialdehyde:NADP+ 5-oxidoreductase (phosphorylating), EC 1.2.1.41
   NADPH + H+ + L-Glutamyl 5-phosphate => NADP + Phosphate + L-Glutamate5-semialdehyde  (cytosol)
   Genes: QR90_RS03270

6. L-glutamate 5-semialdehyde dehydratase (spontaneous)
   L-Glutamate5-semialdehyde => H2O + H+ + 1-Pyrroline-5-carboxylate  (cytosol)

7. Proline dehydrogenase, EC 1.5.99.8
   FAD + L-Proline <=> FADH2 + 1-Pyrroline-5-carboxylate  (cytosol)
   Genes: QR90_RS11750

8. L-Proline:NADP+ 5-oxidoreductase, EC 1.5.1.2
   NADP + L-Proline <=> NADPH + 2 H+ + 1-Pyrroline-5-carboxylate  (cytosol)
   Genes: QR90_RS10990

9. L-Proline:NAD+ 5-oxidoreductase, EC 1.5.1.2
   NAD + L-Proline <=> NADH + 2 H+ + 1-Pyrroline-5-carboxylate  (cytosol)
   Genes: QR90_RS10990

10. L-Ornithine:2-oxo-acid aminotransferase, EC 2.6.1.13
   2-Oxoglutarate + Ornithine <=> L-Glutamate + L-Glutamate5-semialdehyde  (cytosol)
   Genes: QR90_RS12070

11. Acetyl-CoA:L-glutamate N-acetyltransferase, EC 2.3.1.1
   Acetyl-CoA + L-Glutamate => CoA + H+ + N-Acetyl-L-glutamate  (cytosol)
   Genes: QR90_RS15655 and QR90_RS13700

12. N2-Acetyl-L-ornithine:L-glutamate N-acetyltransferase, EC 2.3.1.35
   L-Glutamate + N-Acetylornithine <=> Ornithine + N-Acetyl-L-glutamate  (cytosol)
   Genes: QR90_RS13700

13. N2-Acetyl-L-ornithine amidohydrolase, EC 3.5.1.14, 3.5.1.16
   H2O + N-Acetylornithine <=> Acetate + Ornithine  (cytosol)
   Genes: QR90_RS13745

14. Carbamoyl-phosphate:L-ornithine carbamoyltransferase, EC 2.1.3.3
   Ornithine + Carbamoylphosphate => Phosphate + H+ + Citrulline  (cytosol)
   Genes: QR90_RS14075

15. L-ornithine carboxy-lyase (putrescine-forming), EC 4.1.1.17
   Ornithine + H+ => CO2 + Putrescine  (cytosol)

16. ATP:N-acetyl-L-glutamate 5-phosphotransferase, EC 2.7.2.8
   ATP + N-Acetyl-L-glutamate <=> ADP + n-acetylglutamyl-phosphate  (cytosol)
   Genes: QR90_RS12565

17. N-acetyl-L-glutamate-5-semialdehyde:NADP+ 5-oxidoreductase (phosphrylating), EC 1.2.1.38
   NADPH + H+ + n-acetylglutamyl-phosphate => NADP + Phosphate + 2-Acetamido-5-oxopentanoate  (cytosol)
   Genes: QR90_RS14060 and QR90_RS11525

18. N2-Acetyl-L-ornithine:2-oxoglutarate aminotransferase, EC 2.6.1.11
   2-Oxoglutarate + N-Acetylornithine <=> L-Glutamate + 2-Acetamido-5-oxopentanoate  (cytosol)
   Genes: QR90_RS11225 and QR90_RS12070

19. L-Glutamate 5-semialdehyde:NAD+ oxidoreductase, EC 1.2.1.88, 1.5.1.12
   H2O + NAD + L-Glutamate5-semialdehyde => NADH + L-Glutamate + 2 H+  (cytosol)
   Genes: QR90_RS11740 and QR90_RS11670

20. 1-Pyrroline-4-hydroxy-2-carboxylate aminohydrolase (decyclizing), EC 3.5.4.22
   NH3 + 2,5-Dioxopentanoate => H2O + H+ + 1-Pyrroline-4-hydroxy-2-carboxylate  (cytosol)
   Genes: QR90_RS12500

21. D-Proline:oxygen oxidoreductase (deaminating), EC 1.4.3.3
   O2 + D-Proline => H2O2 + H+ + 1-Pyrroline-2-carboxylate  (cytosol)
   Genes: QR90_RS12515

22. L-arginine carboxy-lyase (agmatine-forming), EC 4.1.1.19
   L-Arginine + H+ => CO2 + Agmatine  (cytosol)
   Genes: QR90_RS11375

23. Agmatine iminohydrolase, EC 3.5.3.12
   H2O + Agmatine => NH3 + N-Carbamoylputrescine  (cytosol)
   Genes: QR90_RS01465

24. L-Arginine amidinohydrolase, EC 3.5.3.1
   H2O + L-Arginine => Ornithine + Urea  (cytosol)
   Genes: QR90_RS01130

25. trans-4-Hydroxy-L-proline:(acceptor) oxidoreductase, EC 1.5.-.-
   FAD + trans-4-Hydroxy-L-proline <=> FADH2 + 3-Hydroxy-L-1-pyrroline-5-carboxylate  (cytosol)
   Genes: QR90_RS11750

26. 4-Aminobutyraldehyde:NAD+ oxidoreductase, EC 1.2.1.3
   H2O + NADP + 4-Aminobutanal => NADPH + 2 H+ + GABA  (cytosol)
   Genes: QR90_RS04100

27. 4-aminobutanal:NAD+ 1-oxidoreductase, EC 1.2.1.-, 1.2.1.19, 1.2.1.3
   H2O + NAD + 4-Aminobutanal => NADH + 2 H+ + GABA  (cytosol)
   Genes: QR90_RS04100

Genes: QR90_RS12520, QR90_RS12070, QR90_RS01590, QR90_RS15655, QR90_RS13700, QR90_RS12500, QR90_RS11750, QR90_RS12515, QR90_RS11225, QR90_RS11375, QR90_RS12565, QR90_RS01130, QR90_RS10990, QR90_RS13745, QR90_RS04100, QR90_RS03270, QR90_RS14060, QR90_RS11525, QR90_RS11740, QR90_RS11670, QR90_RS01465, QR90_RS14075

Subsystem: Arginine and proline metabolism